Lipoic acid metabolism in Corynebacterium oculi
Subsystem of 1544416.3 (emmamglass/ProbioticsAndWomensHealth), a genome-scale metabolic model of Corynebacterium oculi. It holds 3 reactions and 2 genes.
The model file names no subsystems; reactions are grouped by the subsystem or pathway that their identifiers have in BiGG, VMH, KEGG or MetaCyc, so a group may be only a fragment of its pathway.
The model names genes by KEGG entries, such as cfk:CFRA_04270. These are probably homologs, not this organism's own genes.

1. ATP:lipoate adenylyltransferase (rxn15699_c), EC 2.7.7.63
   (R)-Lipoic acid + ATP => PPi + Lipoyl-AMP  (cytosol)
   Genes: cfk:CFRA_04270

2. rxn07585 (rxn07585_c), EC 2.7.7.63
   Lipoyl-AMP + Apoprotein <=> Protein N6-(lipoyl)lysine + AMP + 2 H+  (cytosol)
   Genes: cfk:CFRA_04270

3. octanoyl-[acp]:protein N6-octanoyltransferase (rxn07580_c), EC 2.3.1.181
   Apoprotein + Octanoyl-ACP <=> Protein N6-(octanoyl)lysine + H+ + ACP  (cytosol)
   Genes: cvt:B843_09190